One subsystem of Vibrio natriegens (jmcamza/biotech-strains-gems), a genome-scale metabolic model of Vibrio natriegens: 7 reactions and 2 genes.
The model file names no subsystems; reactions are grouped by the subsystem or pathway that their identifiers have in BiGG, VMH, KEGG or MetaCyc, so a group may be only a fragment of its pathway.

1. 4 hydroxyphenylacetate 3 monooxygenase FADH2, EC 1.14.14.9
   Flavin adenine dinucleotide reduced + O2 + 4-Hydroxyphenylacetate → Flavin adenine dinucleotide oxidized + H2O + 3-4-Dihydroxyphenylacetate  (cytosol)
   Genes: WP_020335114.1

2. 3 4 dihydroxyphenylacetate 2 3 dioxygenase, EC 1.13.11.15
   O2 + 3-4-Dihydroxyphenylacetate → H+ + 2-Hydroxy-5-carboxymethylmuconate-Semialdehyde  (cytosol)

3. 4 carboxy 2 hydroxymuconate 6 semialdehyde dehydrogenase, EC 1.2.1.60
   H2O + Nicotinamide adenine dinucleotide + 2-Hydroxy-5-carboxymethylmuconate-Semialdehyde → 2 H+ + Nicotinamide adenine dinucleotide - reduced + 5-Carboxymethyl-2-hydroxymuconate  (cytosol)

4. 5 carboxymethyl 2 hydroxymuconate delta isomerase, EC 5.3.3.10
   5-Carboxymethyl-2-hydroxymuconate → 5-Carboxy-2-oxohept-3-enedioate  (cytosol)

5. 5 carboxy 2 oxohept 3 enedioate decarboxylation
   H+ + 5-Carboxy-2-oxohept-3-enedioate → CO2 + 2-Hydroxyhepta-2-4-dienedioate  (cytosol)
   Genes: WP_065303856.1

6. 2hh24dd hydratase
   H2O + 2-Hydroxyhepta-2-4-dienedioate → 4-Hydroxy-2-ketopimelate  (cytosol)

7. 4h2kpi Lyase, EC 4.1.2.52
   4-Hydroxy-2-ketopimelate → Pyruvate + Succinic semialdehyde  (cytosol)

Subsystem: 4 hydroxyphenylacetate catabolism